# Fatty acid metabolism - Bosea sp. PAMC 26642
KEGG pathway bop01212
Organism: Bosea sp. PAMC 26642 (Prokaryotes > Bacteria > Alphaproteobacteria > Allobosea)
The steps and any description are KEGG's general ones. This genome's genes are matched to them by orthology.
Class: Pathway map

Fatty acid biosynthesis, elongation (module M00083, complete in this genome):
(1) Acetyl-[acyl-carrier protein] + Malonyl-[acyl-carrier protein] => Acetoacetyl-[acp]. Acetyl-[acyl-carrier protein] + Malonyl-[acyl-carrier protein] <=> Acetoacetyl-[acp] + CO2 + Acyl-carrier protein (R04355, EC 2.3.1.179, 2.3.1.41). Catalysed by 3-oxoacyl-[acyl-carrier-protein] synthase I: AXW83_24680; 3-oxoacyl-[acyl-carrier-protein] synthase II: AXW83_06960, AXW83_19040, AXW83_19045.
(2) Acetoacetyl-[acp] => (3R)-3-Hydroxybutanoyl-[acyl-carrier protein]. (3R)-3-Hydroxybutanoyl-[acyl-carrier protein] + NADP+ <=> Acetoacetyl-[acp] + NADPH + H+ (R04533, EC 1.1.1.100). Catalysed by 3-oxoacyl-[acyl-carrier protein] reductase: AXW83_04955, AXW83_04980, AXW83_05460, AXW83_06950, AXW83_09835, fabG (AXW83_11750), AXW83_15330, AXW83_15605, AXW83_19050, AXW83_19815, AXW83_21370, AXW83_23785, AXW83_23895, AXW83_25630.
(3) (3R)-3-Hydroxybutanoyl-[acyl-carrier protein] => But-2-enoyl-[acyl-carrier protein]. (3R)-3-Hydroxybutanoyl-[acyl-carrier protein] <=> But-2-enoyl-[acyl-carrier protein] + H2O (R04428, EC 4.2.1.59). Catalysed by 3-hydroxyacyl-[acyl-carrier protein] dehydratase / trans-2-decenoyl-[acyl-carrier protein] isomerase: AXW83_24675; 3-hydroxyacyl-[acyl-carrier-protein] dehydratase: AXW83_07120, AXW83_19035.
(4) But-2-enoyl-[acyl-carrier protein] => Butyryl-[acp]. Butyryl-[acp] + NAD+ <=> But-2-enoyl-[acyl-carrier protein] + NADH + H+ (R04429, EC 1.3.1.9). Catalysed by enoyl-[acyl-carrier protein] reductase I: AXW83_13560, AXW83_21185, AXW83_24700. Alternatively: Butyryl-[acp] + NADP+ <=> But-2-enoyl-[acyl-carrier protein] + NADPH + H+ (R04430, EC 1.3.1.10). Catalysed by enoyl-[acyl-carrier protein] reductase I: AXW83_13560, AXW83_21185, AXW83_24700.
(5) Butyryl-[acp] + Malonyl-[acyl-carrier protein] => 3-Oxohexanoyl-[acp]. Butyryl-[acp] + Malonyl-[acyl-carrier protein] <=> 3-Oxohexanoyl-[acp] + CO2 + Acyl-carrier protein (R04952, EC 2.3.1.179, 2.3.1.41). Catalysed by 3-oxoacyl-[acyl-carrier-protein] synthase I: AXW83_24680; 3-oxoacyl-[acyl-carrier-protein] synthase II: AXW83_06960, AXW83_19040, AXW83_19045.
(6) 3-Oxohexanoyl-[acp] => (3R)-3-Hydroxyhexanoyl-[acyl-carrier protein]. (3R)-3-Hydroxyhexanoyl-[acyl-carrier protein] + NADP+ <=> 3-Oxohexanoyl-[acp] + NADPH + H+ (R04953, EC 1.1.1.100). Catalysed by 3-oxoacyl-[acyl-carrier protein] reductase: AXW83_04955, AXW83_04980, AXW83_05460, AXW83_06950, AXW83_09835, fabG, AXW83_15330, AXW83_15605, AXW83_19050, AXW83_19815, AXW83_21370, AXW83_23785, AXW83_23895, AXW83_25630.
(7) (3R)-3-Hydroxyhexanoyl-[acyl-carrier protein] => trans-Hex-2-enoyl-[acp]. (3R)-3-Hydroxyhexanoyl-[acyl-carrier protein] <=> trans-Hex-2-enoyl-[acp] + H2O (R04954, EC 4.2.1.59). Catalysed by 3-hydroxyacyl-[acyl-carrier protein] dehydratase / trans-2-decenoyl-[acyl-carrier protein] isomerase: AXW83_24675; 3-hydroxyacyl-[acyl-carrier-protein] dehydratase: AXW83_07120, AXW83_19035.
(8) trans-Hex-2-enoyl-[acp] => Hexanoyl-[acp]. Hexanoyl-[acp] + NAD+ <=> trans-Hex-2-enoyl-[acp] + NADH + H+ (R04955, EC 1.3.1.9). Catalysed by enoyl-[acyl-carrier protein] reductase I: AXW83_13560, AXW83_21185, AXW83_24700. Alternatively: Hexanoyl-[acp] + NADP+ <=> trans-Hex-2-enoyl-[acp] + NADPH + H+ (R04956, EC 1.3.1.10). Catalysed by enoyl-[acyl-carrier protein] reductase I: AXW83_13560, AXW83_21185, AXW83_24700.
(9) Hexanoyl-[acp] + Malonyl-[acyl-carrier protein] => 3-Oxooctanoyl-[acp]. Hexanoyl-[acp] + Malonyl-[acyl-carrier protein] <=> 3-Oxooctanoyl-[acp] + CO2 + Acyl-carrier protein (R04957, EC 2.3.1.179, 2.3.1.41). Catalysed by 3-oxoacyl-[acyl-carrier-protein] synthase I: AXW83_24680; 3-oxoacyl-[acyl-carrier-protein] synthase II: AXW83_06960, AXW83_19040, AXW83_19045.
(10) 3-Oxooctanoyl-[acp] => (3R)-3-Hydroxyoctanoyl-[acyl-carrier protein]. (3R)-3-Hydroxyoctanoyl-[acyl-carrier protein] + NADP+ <=> 3-Oxooctanoyl-[acp] + NADPH + H+ (R04536, EC 1.1.1.100). Catalysed by 3-oxoacyl-[acyl-carrier protein] reductase: AXW83_04955, AXW83_04980, AXW83_05460, AXW83_06950, AXW83_09835, fabG, AXW83_15330, AXW83_15605, AXW83_19050, AXW83_19815, AXW83_21370, AXW83_23785, AXW83_23895, AXW83_25630.
(11) (3R)-3-Hydroxyoctanoyl-[acyl-carrier protein] => trans-Oct-2-enoyl-[acp]. (3R)-3-Hydroxyoctanoyl-[acyl-carrier protein] <=> trans-Oct-2-enoyl-[acp] + H2O (R04537, EC 4.2.1.59). Catalysed by 3-hydroxyacyl-[acyl-carrier protein] dehydratase / trans-2-decenoyl-[acyl-carrier protein] isomerase: AXW83_24675; 3-hydroxyacyl-[acyl-carrier-protein] dehydratase: AXW83_07120, AXW83_19035.
(12) trans-Oct-2-enoyl-[acp] => Octanoyl-[acp]. Octanoyl-[acp] + NAD+ <=> trans-Oct-2-enoyl-[acp] + NADH + H+ (R04958, EC 1.3.1.9). Catalysed by enoyl-[acyl-carrier protein] reductase I: AXW83_13560, AXW83_21185, AXW83_24700. Alternatively: Octanoyl-[acp] + NADP+ <=> trans-Oct-2-enoyl-[acp] + NADPH + H+ (R04959, EC 1.3.1.10). Catalysed by enoyl-[acyl-carrier protein] reductase I: AXW83_13560, AXW83_21185, AXW83_24700.
(13) Octanoyl-[acp] + Malonyl-[acyl-carrier protein] => 3-Oxodecanoyl-[acp]. Octanoyl-[acp] + Malonyl-[acyl-carrier protein] <=> 3-Oxodecanoyl-[acp] + CO2 + Acyl-carrier protein (R04960, EC 2.3.1.179, 2.3.1.41). Catalysed by 3-oxoacyl-[acyl-carrier-protein] synthase I: AXW83_24680; 3-oxoacyl-[acyl-carrier-protein] synthase II: AXW83_06960, AXW83_19040, AXW83_19045.
(14) 3-Oxodecanoyl-[acp] => (3R)-3-Hydroxydecanoyl-[acyl-carrier protein]. (3R)-3-Hydroxydecanoyl-[acyl-carrier protein] + NADP+ <=> 3-Oxodecanoyl-[acp] + NADPH (R04534, EC 1.1.1.100). Catalysed by 3-oxoacyl-[acyl-carrier protein] reductase: AXW83_04955, AXW83_04980, AXW83_05460, AXW83_06950, AXW83_09835, fabG, AXW83_15330, AXW83_15605, AXW83_19050, AXW83_19815, AXW83_21370, AXW83_23785, AXW83_23895, AXW83_25630.
(15) (3R)-3-Hydroxydecanoyl-[acyl-carrier protein] => trans-Dec-2-enoyl-[acp]. (3R)-3-Hydroxydecanoyl-[acyl-carrier protein] <=> trans-Dec-2-enoyl-[acp] + H2O (R04535, EC 4.2.1.59). Catalysed by 3-hydroxyacyl-[acyl-carrier protein] dehydratase / trans-2-decenoyl-[acyl-carrier protein] isomerase: AXW83_24675; 3-hydroxyacyl-[acyl-carrier-protein] dehydratase: AXW83_07120, AXW83_19035.
(16) trans-Dec-2-enoyl-[acp] => Decanoyl-[acp]. Decanoyl-[acp] + NAD+ <=> trans-Dec-2-enoyl-[acp] + NADH + H+ (R04961, EC 1.3.1.9). Catalysed by enoyl-[acyl-carrier protein] reductase I: AXW83_13560, AXW83_21185, AXW83_24700. Alternatively: Decanoyl-[acp] + NADP+ <=> trans-Dec-2-enoyl-[acp] + NADPH + H+ (R04962, EC 1.3.1.10). Catalysed by enoyl-[acyl-carrier protein] reductase I: AXW83_13560, AXW83_21185, AXW83_24700.
(17) Decanoyl-[acp] + Malonyl-[acyl-carrier protein] => 3-Oxododecanoyl-[acp]. Decanoyl-[acp] + Malonyl-[acyl-carrier protein] <=> 3-Oxododecanoyl-[acp] + CO2 + Acyl-carrier protein (R04963, EC 2.3.1.179, 2.3.1.41). Catalysed by 3-oxoacyl-[acyl-carrier-protein] synthase I: AXW83_24680; 3-oxoacyl-[acyl-carrier-protein] synthase II: AXW83_06960, AXW83_19040, AXW83_19045.
(18) 3-Oxododecanoyl-[acp] => (3R)-3-Hydroxydodecanoyl-[acyl-carrier protein]. (3R)-3-Hydroxydodecanoyl-[acyl-carrier protein] + NADP+ <=> 3-Oxododecanoyl-[acp] + NADPH + H+ (R04964, EC 1.1.1.100). Catalysed by 3-oxoacyl-[acyl-carrier protein] reductase: AXW83_04955, AXW83_04980, AXW83_05460, AXW83_06950, AXW83_09835, fabG, AXW83_15330, AXW83_15605, AXW83_19050, AXW83_19815, AXW83_21370, AXW83_23785, AXW83_23895, AXW83_25630.
(19) (3R)-3-Hydroxydodecanoyl-[acyl-carrier protein] => trans-Dodec-2-enoyl-[acp]. (3R)-3-Hydroxydodecanoyl-[acyl-carrier protein] <=> trans-Dodec-2-enoyl-[acp] + H2O (R04965, EC 4.2.1.59). Catalysed by 3-hydroxyacyl-[acyl-carrier protein] dehydratase / trans-2-decenoyl-[acyl-carrier protein] isomerase: AXW83_24675; 3-hydroxyacyl-[acyl-carrier-protein] dehydratase: AXW83_07120, AXW83_19035.
(20) trans-Dodec-2-enoyl-[acp] => Dodecanoyl-[acyl-carrier protein]. Dodecanoyl-[acyl-carrier protein] + NAD+ <=> trans-Dodec-2-enoyl-[acp] + NADH + H+ (R04724, EC 1.3.1.9). Catalysed by enoyl-[acyl-carrier protein] reductase I: AXW83_13560, AXW83_21185, AXW83_24700. Alternatively: Dodecanoyl-[acyl-carrier protein] + NADP+ <=> trans-Dodec-2-enoyl-[acp] + NADPH + H+ (R04725, EC 1.3.1.10). Catalysed by enoyl-[acyl-carrier protein] reductase I: AXW83_13560, AXW83_21185, AXW83_24700.
(21) Dodecanoyl-[acyl-carrier protein] + Malonyl-[acyl-carrier protein] => 3-Oxotetradecanoyl-[acp]. Dodecanoyl-[acyl-carrier protein] + Malonyl-[acyl-carrier protein] <=> 3-Oxotetradecanoyl-[acp] + CO2 + Acyl-carrier protein (R04726, EC 2.3.1.179, 2.3.1.41). Catalysed by 3-oxoacyl-[acyl-carrier-protein] synthase I: AXW83_24680; 3-oxoacyl-[acyl-carrier-protein] synthase II: AXW83_06960, AXW83_19040, AXW83_19045.
(22) 3-Oxotetradecanoyl-[acp] => (3R)-3-Hydroxytetradecanoyl-[acyl-carrier protein]. (3R)-3-Hydroxytetradecanoyl-[acyl-carrier protein] + NADP+ <=> 3-Oxotetradecanoyl-[acp] + NADPH + H+ (R04566, EC 1.1.1.100). Catalysed by 3-oxoacyl-[acyl-carrier protein] reductase: AXW83_04955, AXW83_04980, AXW83_05460, AXW83_06950, AXW83_09835, fabG, AXW83_15330, AXW83_15605, AXW83_19050, AXW83_19815, AXW83_21370, AXW83_23785, AXW83_23895, AXW83_25630.
(23) (3R)-3-Hydroxytetradecanoyl-[acyl-carrier protein] => trans-Tetradec-2-enoyl-[acp]. (3R)-3-Hydroxytetradecanoyl-[acyl-carrier protein] <=> trans-Tetradec-2-enoyl-[acp] + H2O (R04568, EC 4.2.1.59). Catalysed by 3-hydroxyacyl-[acyl-carrier protein] dehydratase / trans-2-decenoyl-[acyl-carrier protein] isomerase: AXW83_24675; 3-hydroxyacyl-[acyl-carrier-protein] dehydratase: AXW83_07120, AXW83_19035.
(24) trans-Tetradec-2-enoyl-[acp] => Tetradecanoyl-[acp]. Tetradecanoyl-[acp] + NAD+ <=> trans-Tetradec-2-enoyl-[acp] + NADH + H+ (R04966, EC 1.3.1.9). Catalysed by enoyl-[acyl-carrier protein] reductase I: AXW83_13560, AXW83_21185, AXW83_24700. Alternatively: Tetradecanoyl-[acp] + NADP+ <=> trans-Tetradec-2-enoyl-[acp] + NADPH + H+ (R04967, EC 1.3.1.10). Catalysed by enoyl-[acyl-carrier protein] reductase I: AXW83_13560, AXW83_21185, AXW83_24700.
(25) Tetradecanoyl-[acp] + Malonyl-[acyl-carrier protein] => 3-Oxohexadecanoyl-[acp]. Tetradecanoyl-[acp] + Malonyl-[acyl-carrier protein] <=> 3-Oxohexadecanoyl-[acp] + CO2 + Acyl-carrier protein (R04968, EC 2.3.1.179, 2.3.1.41). Catalysed by 3-oxoacyl-[acyl-carrier-protein] synthase I: AXW83_24680; 3-oxoacyl-[acyl-carrier-protein] synthase II: AXW83_06960, AXW83_19040, AXW83_19045.
(26) 3-Oxohexadecanoyl-[acp] => (3R)-3-Hydroxypalmitoyl-[acyl-carrier protein]. (3R)-3-Hydroxypalmitoyl-[acyl-carrier protein] + NADP+ <=> 3-Oxohexadecanoyl-[acp] + NADPH + H+ (R04543, EC 1.1.1.100). Catalysed by 3-oxoacyl-[acyl-carrier protein] reductase: AXW83_04955, AXW83_04980, AXW83_05460, AXW83_06950, AXW83_09835, fabG, AXW83_15330, AXW83_15605, AXW83_19050, AXW83_19815, AXW83_21370, AXW83_23785, AXW83_23895, AXW83_25630.
(27) (3R)-3-Hydroxypalmitoyl-[acyl-carrier protein] => trans-Hexadec-2-enoyl-[acp]. (3R)-3-Hydroxypalmitoyl-[acyl-carrier protein] <=> trans-Hexadec-2-enoyl-[acp] + H2O (R04544, EC 4.2.1.59). Catalysed by 3-hydroxyacyl-[acyl-carrier protein] dehydratase / trans-2-decenoyl-[acyl-carrier protein] isomerase: AXW83_24675; 3-hydroxyacyl-[acyl-carrier-protein] dehydratase: AXW83_07120, AXW83_19035.
(28) trans-Hexadec-2-enoyl-[acp] => Hexadecanoyl-[acp]. Hexadecanoyl-[acp] + NAD+ <=> trans-Hexadec-2-enoyl-[acp] + NADH + H+ (R04969, EC 1.3.1.9). Catalysed by enoyl-[acyl-carrier protein] reductase I: AXW83_13560, AXW83_21185, AXW83_24700. Alternatively: Hexadecanoyl-[acp] + NADP+ <=> trans-Hexadec-2-enoyl-[acp] + NADPH + H+ (R04970, EC 1.3.1.10). Catalysed by enoyl-[acyl-carrier protein] reductase I: AXW83_13560, AXW83_21185, AXW83_24700.

beta-Oxidation (module M00087, complete in this genome):
(1) Palmitoyl-CoA => trans-Hexadec-2-enoyl-CoA. Palmitoyl-CoA + FAD <=> trans-Hexadec-2-enoyl-CoA + FADH2 (R01279, EC 1.3.8.7). Catalysed by acyl-CoA dehydrogenase: AXW83_03400, AXW83_05475, AXW83_15285, AXW83_25475.
(2) trans-Hexadec-2-enoyl-CoA <=> (S)-3-Hydroxyhexadecanoyl-CoA. (S)-3-Hydroxyhexadecanoyl-CoA <=> trans-Hexadec-2-enoyl-CoA + H2O (R04738, EC 4.2.1.17). Catalysed by enoyl-CoA hydratase: AXW83_20510; 3-hydroxyacyl-CoA dehydrogenase / enoyl-CoA hydratase / 3-hydroxybutyryl-CoA epimerase: AXW83_00060.
(3) (S)-3-Hydroxyhexadecanoyl-CoA <=> 3-Oxopalmitoyl-CoA. (S)-3-Hydroxyhexadecanoyl-CoA + NAD+ <=> 3-Oxopalmitoyl-CoA + NADH + H+ (R04737, EC 1.1.1.35). Catalysed by 3-hydroxyacyl-CoA dehydrogenase / enoyl-CoA hydratase / 3-hydroxybutyryl-CoA epimerase: AXW83_00060; 3-hydroxyacyl-CoA dehydrogenase: AXW83_14365, AXW83_15290.
(4) 3-Oxopalmitoyl-CoA <=> Tetradecanoyl-CoA + Acetyl-CoA. Reaction R03991. No gene is listed for this step.
(5) Tetradecanoyl-CoA => trans-Tetradec-2-enoyl-CoA. Tetradecanoyl-CoA + FAD <=> trans-Tetradec-2-enoyl-CoA + FADH2 (R03990, EC 1.3.8.7). Catalysed by acyl-CoA dehydrogenase: AXW83_03400, AXW83_05475, AXW83_15285, AXW83_25475.
(6) trans-Tetradec-2-enoyl-CoA <=> (S)-3-Hydroxytetradecanoyl-CoA. (S)-3-Hydroxytetradecanoyl-CoA <=> trans-Tetradec-2-enoyl-CoA + H2O (R04740, EC 4.2.1.17). Catalysed by enoyl-CoA hydratase: AXW83_20510; 3-hydroxyacyl-CoA dehydrogenase / enoyl-CoA hydratase / 3-hydroxybutyryl-CoA epimerase: AXW83_00060.
(7) (S)-3-Hydroxytetradecanoyl-CoA <=> 3-Oxotetradecanoyl-CoA. (S)-3-Hydroxytetradecanoyl-CoA + NAD+ <=> 3-Oxotetradecanoyl-CoA + NADH (R04739, EC 1.1.1.35). Catalysed by 3-hydroxyacyl-CoA dehydrogenase / enoyl-CoA hydratase / 3-hydroxybutyryl-CoA epimerase: AXW83_00060; 3-hydroxyacyl-CoA dehydrogenase: AXW83_14365, AXW83_15290.
(8) 3-Oxotetradecanoyl-CoA <=> Lauroyl-CoA + Acetyl-CoA. Reaction R03858. No gene is listed for this step.
(9) Lauroyl-CoA => 2-trans-Dodecenoyl-CoA. Lauroyl-CoA + FAD <=> 2-trans-Dodecenoyl-CoA + FADH2 (R03857, EC 1.3.8.7). Catalysed by acyl-CoA dehydrogenase: AXW83_03400, AXW83_05475, AXW83_15285, AXW83_25475.
(10) 2-trans-Dodecenoyl-CoA <=> (S)-3-Hydroxydodecanoyl-CoA. (S)-3-Hydroxydodecanoyl-CoA <=> 2-trans-Dodecenoyl-CoA + H2O (R04170, EC 4.2.1.17). Catalysed by enoyl-CoA hydratase: AXW83_20510; 3-hydroxyacyl-CoA dehydrogenase / enoyl-CoA hydratase / 3-hydroxybutyryl-CoA epimerase: AXW83_00060.
(11) (S)-3-Hydroxydodecanoyl-CoA <=> 3-Oxododecanoyl-CoA. (S)-3-Hydroxydodecanoyl-CoA + NAD+ <=> 3-Oxododecanoyl-CoA + NADH + H+ (R04741, EC 1.1.1.35). Catalysed by 3-hydroxyacyl-CoA dehydrogenase / enoyl-CoA hydratase / 3-hydroxybutyryl-CoA epimerase: AXW83_00060; 3-hydroxyacyl-CoA dehydrogenase: AXW83_14365, AXW83_15290.
(12) 3-Oxododecanoyl-CoA <=> Decanoyl-CoA + Acetyl-CoA. Reaction R04742. No gene is listed for this step.
(13) Decanoyl-CoA => trans-Dec-2-enoyl-CoA. Decanoyl-CoA + FAD <=> trans-Dec-2-enoyl-CoA + FADH2 (R04754, EC 1.3.8.7). Catalysed by acyl-CoA dehydrogenase: AXW83_03400, AXW83_05475, AXW83_15285, AXW83_25475.
(14) trans-Dec-2-enoyl-CoA <=> (S)-Hydroxydecanoyl-CoA. (S)-Hydroxydecanoyl-CoA <=> trans-Dec-2-enoyl-CoA + H2O (R04744, EC 4.2.1.17). Catalysed by enoyl-CoA hydratase: AXW83_20510; 3-hydroxyacyl-CoA dehydrogenase / enoyl-CoA hydratase / 3-hydroxybutyryl-CoA epimerase: AXW83_00060.
(15) (S)-Hydroxydecanoyl-CoA <=> 3-Oxodecanoyl-CoA. (S)-Hydroxydecanoyl-CoA + NAD+ <=> 3-Oxodecanoyl-CoA + NADH + H+ (R04743, EC 1.1.1.35). Catalysed by 3-hydroxyacyl-CoA dehydrogenase: AXW83_14365, AXW83_15290.
(16) 3-Oxodecanoyl-CoA <=> Octanoyl-CoA + Acetyl-CoA. Reaction R03778. No gene is listed for this step.
(17) Octanoyl-CoA => trans-Oct-2-enoyl-CoA. Octanoyl-CoA + FAD <=> trans-Oct-2-enoyl-CoA + FADH2 (R03777, EC 1.3.8.7). Catalysed by acyl-CoA dehydrogenase: AXW83_03400, AXW83_05475, AXW83_15285, AXW83_25475.
(18) trans-Oct-2-enoyl-CoA <=> (S)-3-Hydroxyoctanoyl-CoA. (S)-3-Hydroxyoctanoyl-CoA <=> trans-Oct-2-enoyl-CoA + H2O (R04746, EC 4.2.1.17). Catalysed by enoyl-CoA hydratase: AXW83_20510; 3-hydroxyacyl-CoA dehydrogenase / enoyl-CoA hydratase / 3-hydroxybutyryl-CoA epimerase: AXW83_00060.
(19) (S)-3-Hydroxyoctanoyl-CoA <=> 3-Oxooctanoyl-CoA. (S)-3-Hydroxyoctanoyl-CoA + NAD+ <=> 3-Oxooctanoyl-CoA + NADH + H+ (R04745, EC 1.1.1.35). Catalysed by 3-hydroxyacyl-CoA dehydrogenase / enoyl-CoA hydratase / 3-hydroxybutyryl-CoA epimerase: AXW83_00060; 3-hydroxyacyl-CoA dehydrogenase: AXW83_14365, AXW83_15290.
(20) 3-Oxooctanoyl-CoA <=> Hexanoyl-CoA + Acetyl-CoA. Reaction R04747. No gene is listed for this step.
(21) Hexanoyl-CoA => trans-Hex-2-enoyl-CoA. Hexanoyl-CoA + FAD <=> trans-Hex-2-enoyl-CoA + FADH2 (R04751, EC 1.3.8.7). Catalysed by acyl-CoA dehydrogenase: AXW83_03400, AXW83_05475, AXW83_15285, AXW83_25475.
(22) trans-Hex-2-enoyl-CoA <=> (S)-Hydroxyhexanoyl-CoA. (S)-Hydroxyhexanoyl-CoA <=> trans-Hex-2-enoyl-CoA + H2O (R04749, EC 4.2.1.17). Catalysed by enoyl-CoA hydratase: AXW83_20510; 3-hydroxyacyl-CoA dehydrogenase / enoyl-CoA hydratase / 3-hydroxybutyryl-CoA epimerase: AXW83_00060.
(23) (S)-Hydroxyhexanoyl-CoA <=> 3-Oxohexanoyl-CoA. (S)-Hydroxyhexanoyl-CoA + NAD+ <=> 3-Oxohexanoyl-CoA + NADH + H+ (R04748, EC 1.1.1.35). Catalysed by 3-hydroxyacyl-CoA dehydrogenase / enoyl-CoA hydratase / 3-hydroxybutyryl-CoA epimerase: AXW83_00060; 3-hydroxyacyl-CoA dehydrogenase: AXW83_14365, AXW83_15290.
(24) 3-Oxohexanoyl-CoA <=> Butanoyl-CoA + Acetyl-CoA. Acetyl-CoA + Butanoyl-CoA <=> CoA + 3-Oxohexanoyl-CoA (R01177, EC 2.3.1.9). Catalysed by acetyl-CoA C-acetyltransferase: AXW83_00055, AXW83_14175, AXW83_14360, AXW83_15345, AXW83_16315.
(25) Butanoyl-CoA <=> Crotonoyl-CoA. Butanoyl-CoA + FAD <=> FADH2 + Crotonoyl-CoA (R01175, EC 1.3.8.7). Catalysed by acyl-CoA dehydrogenase: AXW83_03400, AXW83_05475, AXW83_15285, AXW83_25475.
(26) Crotonoyl-CoA <=> (S)-3-Hydroxybutanoyl-CoA. (S)-3-Hydroxybutanoyl-CoA <=> Crotonoyl-CoA + H2O (R03026, EC 4.2.1.17). Catalysed by enoyl-CoA hydratase: AXW83_20510; 3-hydroxyacyl-CoA dehydrogenase / enoyl-CoA hydratase / 3-hydroxybutyryl-CoA epimerase: AXW83_00060.
(27) (S)-3-Hydroxybutanoyl-CoA <=> Acetoacetyl-CoA. (S)-3-Hydroxybutanoyl-CoA + NAD+ <=> Acetoacetyl-CoA + NADH + H+ (R01975, EC 1.1.1.35). Catalysed by 3-hydroxyacyl-CoA dehydrogenase / enoyl-CoA hydratase / 3-hydroxybutyryl-CoA epimerase: AXW83_00060; 3-hydroxyacyl-CoA dehydrogenase: AXW83_14365, AXW83_15290.
(28) Acetoacetyl-CoA <=> Acetyl-CoA. 2 Acetyl-CoA <=> CoA + Acetoacetyl-CoA (R00238, EC 2.3.1.9). Catalysed by acetyl-CoA C-acetyltransferase: AXW83_00055, AXW83_14175, AXW83_14360, AXW83_15345, AXW83_16315.

Fatty acid biosynthesis, initiation (module M00082, complete in this genome):
(1) Acetyl-CoA => Malonyl-CoA. ATP + Acetyl-CoA + HCO3- <=> ADP + Orthophosphate + Malonyl-CoA (R00742, EC 6.4.1.2). Catalysed by acetyl-CoA carboxylase, biotin carboxylase subunit: AXW83_08115; acetyl-CoA carboxylase carboxyl transferase subunit alpha: AXW83_14590; acetyl-CoA carboxylase carboxyl transferase subunit beta: AXW83_20430; acetyl-CoA carboxylase biotin carboxyl carrier protein: AXW83_08110.
(2) Malonyl-CoA => Malonyl-[acyl-carrier protein]. Malonyl-CoA + Acyl-carrier protein <=> CoA + Malonyl-[acyl-carrier protein] (R01626, EC 2.3.1.39). Catalysed by [acyl-carrier-protein] S-malonyltransferase: AXW83_06945.
(3) From the substrate of step 1: Acetyl-CoA => Acetyl-[acyl-carrier protein]. Reaction R01624. No gene is listed for this step.
(4) Acetyl-[acyl-carrier protein] + Malonyl-[acyl-carrier protein] => Acetoacetyl-[acp]. Reaction R04355 (AXW83_24680, AXW83_06960, AXW83_19040, AXW83_19045), as in step 1 of module M00083.
Alternative to steps 3-4: Acetyl-CoA + Malonyl-[acyl-carrier protein] => Acetoacetyl-[acp]. Acetyl-CoA + Malonyl-[acyl-carrier protein] <=> Acetoacetyl-[acp] + CoA + CO2 (R10707, EC 2.3.1.180). Catalysed by 3-oxoacyl-[acyl-carrier-protein] synthase III: AXW83_03830.

Further reactions:
Hexadecanoic acid => Palmitoyl-CoA. ATP + Hexadecanoic acid + CoA <=> AMP + Palmitoyl-CoA + Diphosphate (R01280, EC 6.2.1.3). Catalysed by long-chain-fatty-acid---CoA ligase: AXW83_11205, AXW83_13320, AXW83_14530.
Hexadecanoyl-[acp] => 3-Oxostearoyl-[acp]. Hexadecanoyl-[acp] + Malonyl-[acyl-carrier protein] <=> 3-Oxostearoyl-[acp] + Acyl-carrier protein + CO2 (R07762, EC 2.3.1.179, 2.3.1.41). Catalysed by 3-oxoacyl-[acyl-carrier-protein] synthase I: AXW83_24680; 3-oxoacyl-[acyl-carrier-protein] synthase II: AXW83_06960, AXW83_19040, AXW83_19045.
3-Oxostearoyl-[acp] => (3R)-3-Hydroxyoctadecanoyl-[acyl-carrier protein]. 3-Oxostearoyl-[acp] + NADPH + H+ <=> (3R)-3-Hydroxyoctadecanoyl-[acyl-carrier protein] + NADP+ (R07763, EC 1.1.1.100). Catalysed by 3-oxoacyl-[acyl-carrier protein] reductase: AXW83_04955, AXW83_04980, AXW83_05460, AXW83_06950, AXW83_09835, fabG, AXW83_15330, AXW83_15605, AXW83_19050, AXW83_19815, AXW83_21370, AXW83_23785, AXW83_23895, AXW83_25630.
(3R)-3-Hydroxyoctadecanoyl-[acyl-carrier protein] => (2E)-Octadecenoyl-[acp]. (3R)-3-Hydroxyoctadecanoyl-[acyl-carrier protein] <=> (2E)-Octadecenoyl-[acp] + H2O (R07764, EC 2.3.1.-, 4.2.1.-). Catalysed by 3-hydroxyacyl-[acyl-carrier-protein] dehydratase: AXW83_07120, AXW83_19035.
(2E)-Octadecenoyl-[acp] => Octadecanoyl-[acyl-carrier protein]. (2E)-Octadecenoyl-[acp] + NADH + H+ <=> Octadecanoyl-[acyl-carrier protein] + NAD+ (R07765, EC 1.3.1.9). Catalysed by enoyl-[acyl-carrier protein] reductase I: AXW83_13560, AXW83_21185, AXW83_24700.
Links Stearoyl-CoA and Oleoyl-CoA. Stearoyl-CoA + 2 Ferrocytochrome b5 + Oxygen + 2 H+ <=> Oleoyl-CoA + 2 Ferricytochrome b5 + 2 H2O (R02222, EC 1.14.19.1). Catalysed by stearoyl-CoA desaturase (Delta-9 desaturase): AXW83_05720.

Modules complete in this genome:
beta-Oxidation, acyl-CoA synthesis (M00086)
Fatty acid biosynthesis, initiation (M00082)
Fatty acid biosynthesis, elongation (M00083)
beta-Oxidation (M00087)
